Fatty acid metabolism in an organism or community that the file does not name
Subsystem of Model Exported from COBRA Toolbox (emilpaulitz/PCM), a genome-scale metabolic model of an organism or community that the file does not name. It holds 3 reactions and 13 genes.

1. acetyl-CoA:acetyl-CoA C-acetyltransferase (R00238), EC 2.3.1.16, 2.3.1.9
   2 [FA0705] CoA 2:0 [Acetyl coenzyme A] + 4 H+, proton <=> CoA + Acetoacetyl-CoA  (chloroplast)
   Genes: lcl_NC_056004.1_prot_XP_042441517.1_2298 or lcl_NC_056004.1_prot_XP_042441518.1_2299 or lcl_NC_056005.1_prot_XP_042444457.1_2181 or lcl_NC_056005.1_prot_XP_042444458.1_2182 or lcl_NC_056006.1_prot_XP_042447370.1_177 or lcl_NC_056007.1_prot_XP_042449815.1_173 or lcl_NC_056007.1_prot_XP_042449816.1_174 or lcl_NC_056007.1_prot_XP_042449817.1_175
   Note: Evidence and GPR from Uniprot or BRENDA

2. malonyl-CoA:[acyl-carrier-protein] S-malonyltransferase (R01626), EC 2.3.1.39, 2.3.1.85, 2.3.1.86, 2.3.1.-
   [FA0705] CoA 3:1;O2 [Malonyl-Coenzyme A] + holo-[acyl-carrier-protein] <=> CoA + Malonyl-acyl-carrier-protein  (chloroplast)

3. Acyl-[acyl-carrier-protein]:malonyl-[acyl-carrier-protein] C-acyltransferase (decarboxylating) (R04355), EC 2.3.1.41
   H+, proton + Malonyl-acyl-carrier-protein + Acetyl-[acyl-carrier protein] <=> CO2, carbon dioxide + holo-[acyl-carrier-protein] + [FA0706] 4:0-acp [Acetoacetyl-(acyl-carrier-protein)]  (chloroplast)
   Genes: LOC121988417 or LOC121997302 or LOC122010307 or LOC122032228 or LOC122034667